# Cardiolipin Biosynthesis CL(12:0/14:1(11Z)/18:1(11Z)/24:0) (PW006500)

Organism: Saccharomyces cerevisiae S288C
Source: YMDB

## Reactions of these enzymes among the pathway's metabolites
1. PA(12:0/14:1(11Z)) + Hydrogen Ion + Cytidine triphosphate => Pyrophosphate + CDP-DG(12:0/14:1(11Z)); enzyme: Phosphatidate cytidylyltransferase (CDS1), Phosphatidate cytidylyltransferase, mitochondrial (TAM41)
2. CDP-DG(12:0/14:1(11Z)) + Glycerol 3-phosphate => PGP(16:0/16:0) + Hydrogen Ion + Cytidine monophosphate; enzyme: CDP-diacylglycerol--glycerol-3-phosphate 3-phosphatidyltransferase (PGS1)
3. PGP(16:0/16:0) + water => phosphate + PG(16:0/16:0); enzyme: Phosphatidylglycerophosphatase GEP4, mitochondrial (GEP4)
4. PG(16:0/16:0) + CDP-DG(18:1(11Z)/24:0) => Cytidine monophosphate + Hydrogen Ion + CL(12:0/14:1(11Z)/18:1(11Z)/24:0); enzyme: Cardiolipin synthase (CRD1)
5. CL(12:0/14:1(11Z)/18:1(11Z)/24:0) => 1-MLCL(0:0/16:0/16:0/16:0); enzyme: Cld1p (N1P9W4)
6. 2-MLCL(16:0/16:0/16:0/0:0) => CL(12:0/14:1(11Z)/18:1(11Z)/24:0); enzyme: Taz1p (N1NWI7)

## Proteins
Probable 1-acyl-sn-glycerol-3-phosphate acyltransferase (SLC1, YDL052C, P33333); Glycerol-3-phosphate O-acyltransferase 1 (GPT1, YBL011W, P32784); Glycerol-3-phosphate O-acyltransferase 2 (GPT2, YKR067W, P36148); Lysophospholipid acyltransferase (ALE1, YOR175C, Q08548); CDP-diacylglycerol--glycerol-3-phosphate 3-phosphatidyltransferase (PGS1, YCL004W, P25578); Phosphatidate cytidylyltransferase (CDS1, YBR029C, P38221); Cardiolipin synthase (CRD1, YDL142C, Q07560); Lipase 5 (TGL5, YOR081C, Q12043); Lipase 4 (TGL4, YKR089C, P36165); Phosphatidylglycerophosphatase GEP4, mitochondrial (GEP4, YHR100C, P38812); Taz1p (N1NWI7); Cld1p (N1P9W4); Mitochondrial distribution and morphology protein 35 (MDM35, YKL053C-A, O60200); Mitochondrial distribution and morphology protein 10 (MDM10, YAL010C, P18409); Maintenance of mitochondrial morphology protein 1 (MMM1, YLL006W, P41800); Mitochondrial distribution and morphology protein 34 (MDM34, YGL219C, P53083); Phosphatidate cytidylyltransferase, mitochondrial (TAM41, YGR046W, P53230); Protein UPS1, mitochondrial (UPS1, YLR193C, Q05776); Lysophosphatidic acid:oleoyl-CoA acyltransferase 1 (LOA1, YPR139C, Q06508); Mitochondrial distribution and morphology protein 12 (MDM12, YOL009C, Q92328)

## Metabolites
Coenzyme A; Glycerol 3-phosphate; Pyrophosphate; LPA(16:0/0:0); Cytidine triphosphate; Palmityl-CoA; Dihydroxyacetone phosphate; Cytidine monophosphate; NADPH; NADP; hexadec-2-enoyl-CoA; palmitoyl-CoA; hydron; water; phosphate; PA(16:0/16:1(9Z)); CL(12:0/14:1(11Z)/18:1(11Z)/24:0); 1-MLCL(0:0/16:0/16:0/16:0); 2-MLCL(16:0/16:0/16:0/0:0); CDP-DG(12:0/14:1(11Z)); CDP-DG(18:1(11Z)/24:0); PA(12:0/14:1(11Z)); PGP(16:0/16:0); PG(16:0/16:0); Glycerone phosphate